Cofactor and Prosthetic Group Biosynthesis in Escherichia coli str. K-12 substr. MG1655
Subsystem of ecModel of iML1515 (NBISweden/workshop_omics_integration), a genome-scale metabolic model of Escherichia coli str. K-12 substr. MG1655. It holds 22 reactions and 7 genes.
The model file names no subsystems; reactions are grouped by the subsystem or pathway that their identifiers have in BiGG, VMH, KEGG or MetaCyc, so a group may be only a fragment of its pathway.

- Dihydroneopterin monophosphate + H2O → Phosphate + Dihydroneopterin in the cytosol. Dihydroneopterin monophosphate dephosphorylase (EC 3.6.1, 3.6.1.-), no gene assigned.
- NAD+ + H2O → H+ + ADPribose C15H21N5O14P2 + Nicotinamide in the cytosol. NAD nucleosidase (EC 3.2.2.5, 3.2.2.6, 3.5.1.-), no gene assigned.
- H2O + 2,3-dihydroxybenzoylserine → L-Serine + 2,3-Dihydroxybenzoate in the cytosol. 2,3-dihydroxybenzoylserine hydrolase, no gene assigned.
- Pyridoxamine 5'-phosphate + H2O → Pyridoxamine + Phosphate in the cytosol. Hypothetical enyme (EC 3.1.3.74), no gene assigned.
- NADP + H2O → NAD+ + Phosphate in the cytosol. NADP phosphatase (EC 3.1.3.-, 3.1.3.1, 3.1.3.2), no gene assigned.
- H2O + NMN C11H14N2O8P → H+ + Alpha-D-Ribose 5-phosphate + Nicotinamide in the cytosol. NMN nucleosidase (EC 3.2.2.14), no gene assigned.
- NAD+ + Pyridoxine 5'-phosphate → H+ + Pyridoxal 5'-phosphate + NADH in the cytosol. Pyridoxine 5'-phosphate oxidase (anaerboic, no gene assigned.
- NAD+ + 2 ATP + 3 H2O + 2-Octaprenyl-3-methyl-6-methoxy- 1,4-benzoquinol → 3 H+ + 2 ADP + 2 Phosphate + 2-Octaprenyl-3-methyl-5-hydroxy-6-methoxy-1,4-benzoquinol + NADH in the cytosol. 2-Octaprenyl-3-methyl-6-methoxy-1,4-benzoquinol hydroxylase (anaerobic), no gene assigned.
- NAD+ + 2 ATP + 2-Octaprenylphenol + 3 H2O → 3 H+ + 2 ADP + 2 Phosphate + 2-Octaprenyl-6-hydroxyphenol + NADH in the cytosol. 2-Octaprenylphenol hydroxylase (anaerobic), no gene assigned.
- 2 H+ + FADH2 + IscU with two bound [2Fe-2S] clusters → IscU with bound [4Fe-4S] cluster + FAD in the cytosol. ISC [4Fe-4S] Reduction, encoded by iscU [b2529].
- 4 H+ + IscU with bound [4Fe-4S] cluster → IscU scaffold protein + [4Fe-4S] iron-sulfur cluster in the cytosol. ISC [4Fe-4S] Transfer, encoded by iscU [b2529] and iscA [b2528].
- 2 H+ + Hydrogen peroxide + 2 [4Fe-4S] iron-sulfur cluster → 2 Fe3+ + 2 H2O + 2 [3Fe-4S] damaged iron-sulfur cluster in the cytosol. Iron-sulfur cluster damage (peroxide, spontaneous), spontaneous (no gene).
- Fe2+ + [3Fe-4S] damaged iron-sulfur cluster → [4Fe-4S] iron-sulfur cluster in the cytosol. Iron-sulfur cluster repair, encoded by ytfE [b4209].
- 2 H+ + 2 Nitric oxide + 2 [4Fe-4S] iron-sulfur cluster → Nitrous oxide + 2 Fe3+ + H2O + 2 [3Fe-4S] damaged iron-sulfur cluster in the cytosol. Iron-sulfur cluster damage (nitrous oxide, spontaneous), spontaneous (no gene).
- 4 H+ + SufBCD with bound [2Fe-2S] cluster → SufBCD scaffold complex + [2Fe-2S] iron-sulfur cluster in the cytosol. SUF [2Fe-2S] Transfer, encoded by sufA [b1684] and sufC [b1682] and sufD [b1681] and sufB [b1683].
- 4 H+ + IscU with bound [2Fe-2S] cluster → [2Fe-2S] iron-sulfur cluster + IscU scaffold protein in the cytosol. ISC [2Fe-2S] Transfer, encoded by iscU [b2529] and iscA [b2528].
- 2 H+ + FADH2 + SufBCD with two bound [2Fe-2S] clusters → SufBCD with bound [4Fe-4S] cluster + FAD in the cytosol. SUF [4Fe-4S] Reduction, encoded by sufD [b1681] and sufC [b1682] and sufB [b1683].
- 4 H+ + SufBCD with bound [4Fe-4S] cluster → SufBCD scaffold complex + [4Fe-4S] iron-sulfur cluster in the cytosol. SUF [4Fe-4S] Transfer, encoded by sufA [b1684] and sufC [b1682] and sufD [b1681] and sufB [b1683].
- H+ + 6-carboxy-5,6,7,8-tetrahydropterin → Ammonium + 7-deaza-7-carboxyguanine in the cytosol. 7-deaza-7-carboxyguanine synthase (EC 4.3.99.3), no gene assigned.
- H+ + Thiamine diphosphate + ADP → Phosphate + Adenosine thiamine triphosphate in the cytosol. ThDP adenylyl transferase (EC 2.7.7), no gene assigned.
- Reduced glutathione + Formaldehyde → Hydroxymethylglutathione in the cytosol. Formaldehyde glutathione ligase (spontaneous) (EC 4.4.1.22), spontaneous (no gene).
- Hydroxymethylglutathione → Reduced glutathione + Formaldehyde in the cytosol. Formaldehyde glutathione ligase (spontaneous) (reversible) (EC 4.4.1.22), spontaneous (no gene).

Genes: iscU, sufA, sufC, sufD, sufB, iscA, ytfE